# Cardiolipin Biosynthesis CL(14:0/a-15:0/i-15:0/25:0) (SMP0299767)

Organism: Mus musculus
Category: Metabolite Pathway / Metabolic

## Description
Cardiolipin (CL) is an important component of the inner mitochondrial membrane where it constitutes about 20% of the total lipid composition. It is essential for the optimal function of numerous enzymes that are involved in mitochondrial energy metabolism (Wikipedia). Cardiolipin biosynthesis occurs mainly in the mitochondria, but there also exists an alternative synthesis route for CDP-diacylglycerol that takes place in the endoplasmic reticulum. This second route may supplement this pathway. All membrane-localized enzymes are coloured dark green in the image. First, dihydroxyacetone phosphate (or glycerone phosphate) from glycolysis is used by the cytosolic enzyme glycerol-3-phosphate dehydrogenase [NAD(+)] to synthesize sn-glycerol 3-phosphate. Second, the mitochondrial outer membrane enzyme glycerol-3-phosphate acyltransferase esterifies an acyl-group to the sn-1 position of sn-glycerol 3-phosphate to form 1-acyl-sn-glycerol 3-phosphate (lysophosphatidic acid or LPA). Third, the enzyme 1-acyl-sn-glycerol-3-phosphate acyltransferase converts LPA into phosphatidic acid (PA or 1,2-diacyl-sn-glycerol 3-phosphate) by esterifying an acyl-group to the sn-2 position of the glycerol backbone. PA is then transferred to the inner mitochondrial membrane to continue cardiolipin synthesis. Fourth, magnesium-dependent phosphatidate cytidylyltransferase catalyzes the conversion of PA into CDP-diacylglycerol. Fifth, CDP-diacylglycerol--glycerol-3-phosphate 3-phosphatidyltransferase synthesizes phosphatidylglycerophosphate (PGP). Sixth, phosphatidylglycerophosphatase and protein-tyrosine phosphatase dephosphorylates PGP to form phosphatidylglycerol (PG). Last, cardiolipin synthase catalyzes the synthesis of cardiolipin by transferring a phosphatidyl group from a second CDP-diacylglycerol to PG. It requires a divalent metal cation cofactor.

## References
PMID 3027100, PMID 3755721, PMID 3015943, PMID 1721057, PMID 16682971, PMID 16141072